One subsystem of Sinorhizobium_meliloti_1021_SEED_model (Unsaif/metabolic_modelling_advancements), a genome-scale metabolic model of Sinorhizobium meliloti 1021: 10 reactions and 8 genes.
The model file names no subsystems; reactions are grouped by the subsystem or pathway that their identifiers have in BiGG, VMH, KEGG or MetaCyc, so a group may be only a fragment of its pathway.

1. N6-Acetyl-LL-2,6-diaminoheptanedioate amidohydrolase, EC 3.5.1.47
   H2O + N-acetyl-LL-2,6-diaminopimelate <-> LL-2,6-Diaminopimelate + Acetate  (cytosol_0)
   Genes: smc02256

2. LL-2,6-Diaminoheptanedioate 2-epimerase, EC 5.1.1.7
   LL-2,6-Diaminopimelate <-> meso-2,6-Diaminopimelate  (cytosol_0)
   Genes: smc03856

3. UDP-N-acetylmuramoyl-L-alanyl-D-glutamate:meso-2,6-, EC 6.3.2.13
   ATP + UDP-N-acetylmuramoyl-L-alanyl-D-glutamate + meso-2,6-Diaminopimelate -> H+ + Phosphate + UDP-N-acetylmuramoyl-L-alanyl-D-gamma-glutamyl-meso-2-6-diaminopimelate + ADP  (cytosol_0)
   Genes: smc01861

4. UDP-N-acetylmuramoyl-L-alanyl-D-glutamyl-meso-2,6-, EC 6.3.2.10
   ATP + UDP-N-acetylmuramoyl-L-alanyl-D-gamma-glutamyl-meso-2-6-diaminopimelate + Ala-Ala -> H+ + Phosphate + ADP + UDP-N-acetylmuramoyl-L-alanyl-D-glutamyl-6-carboxy-L-lysyl-D-alanyl- D-alanine  (cytosol_0)
   Genes: smc01862

5. meso-2,6-Diaminoheptanedioate carboxy-lyase, EC 4.1.1.20
   H+ + meso-2,6-Diaminopimelate -> CO2 + L-Lysine  (cytosol_0)
   Genes: smc00723

6. N-Succinyl-LL-2,6-diaminoheptanedioate amidohydrolase, EC 3.5.1.18
   N-Succinyl-L-2,6-diaminopimelate + H2O <-> LL-2,6-Diaminopimelate + Succinate  (cytosol_0)
   Genes: smc01096

7. rxn03012, EC 3.5.99.-
   L-2-Amino-6-oxopimelate -> H+ + H2O + tetrahydrodipicolinate  (cytosol_0)
   Genes: none (spontaneous)

8. Succinyl-CoA:2,3,4,5-tetrahydropyridine-2,6-dicarboxylate, EC 2.3.1.117
   Succinyl-CoA + H2O + tetrahydrodipicolinate <-> CoA + N-Succinyl-L-2-amino-6-oxopimelate  (cytosol_0)
   Genes: smc01732

9. N-Succinyl-L-2,6-diaminoheptanedioate:2-ocoglytarate, EC 2.6.1.17
   L-Glutamate + N-Succinyl-L-2-amino-6-oxopimelate -> N-Succinyl-L-2,6-diaminopimelate + 2-Oxoglutarate  (cytosol_0)
   Genes: unknown gene

10. 2,3,4,5-Tetrahydrodipicolinate:NADP+ oxidoreductase, EC 1.3.1.26
   NADP + tetrahydrodipicolinate <-> Dihydrodipicolinate + H+ + NADPH  (cytosol_0)
   Genes: smc02837

Subsystem: Lysine biosynthesis